Pentose phosphate pathway in an organism or community that the file does not name
Subsystem of ML_bin_13_pep (JianfengLiu1/Biohydrogen_GEMs_iMeta), a genome-scale metabolic model of an organism or community that the file does not name. It holds 12 reactions and 12 genes.
The model file names no subsystems; reactions are grouped by the subsystem or pathway that their identifiers have in BiGG, VMH, KEGG or MetaCyc, so a group may be only a fragment of its pathway.

1. DGUO
   D-Glucose + Ubiquinol-8 -> D-glucono-1,5-lactone + 4 H+ + Ubiquinone-8  (cytosol)

2. Glucose 6-phosphate dehydrogenase (G6PDH2r), EC 1.1.1.363, 1.1.1.49
   D-Glucose 6-phosphate + NADP+ <-> 6-phospho-D-glucono-1,5-lactone + H+ + NADPH  (cytosol)
   Genes: ML_bin_13_GM000774

3. 6-phosphogluconolactonase (PGL), EC 3.1.1.31
   6-phospho-D-glucono-1,5-lactone + H2O -> 6-Phospho-D-gluconate + H+  (cytosol)
   Genes: ML_bin_13_GM000517

4. Phosphogluconate dehydrogenase (GND), EC 1.1.1.351, 1.1.1.44
   6-Phospho-D-gluconate + NADP+ -> CO2 + NADPH + D-Ribulose 5-phosphate  (cytosol)
   Genes: ML_bin_13_GM001587

5. Ribulose 5-phosphate 3-epimerase (RPE), EC 5.1.3.1
   D-Ribulose 5-phosphate <-> D-Xylulose 5-phosphate  (cytosol)
   Genes: ML_bin_13_GM001139 or ML_bin_13_GM001386

6. Transketolase (TKT1), EC 2.2.1.1
   Alpha-D-Ribose 5-phosphate + D-Xylulose 5-phosphate <-> Glyceraldehyde 3-phosphate + Sedoheptulose 7-phosphate  (cytosol)
   Genes: ML_bin_13_GM000392

7. Transketolase (TKT2), EC 2.2.1.1
   D-Erythrose 4-phosphate + D-Xylulose 5-phosphate <-> D-Fructose 6-phosphate + Glyceraldehyde 3-phosphate  (cytosol)
   Genes: ML_bin_13_GM000392

8. Phosphofructokinase (s7p) (PFK_3), EC 2.7.1.11
   ATP + Sedoheptulose 7-phosphate -> ADP + H+ + Sedoheptulose 1,7-bisphosphate  (cytosol)

9. Sedoheptulose 1,7-bisphosphate D-glyceraldehyde-3-phosphate-lyase (FBA3), EC 4.1.2.13
   Sedoheptulose 1,7-bisphosphate <-> Dihydroxyacetone phosphate + D-Erythrose 4-phosphate  (cytosol)
   Genes: ML_bin_13_GM000199 or ML_bin_13_GM000431 or ML_bin_13_GM000877

10. Ribose-5-phosphate isomerase (RPI), EC 5.3.1.6
   Alpha-D-Ribose 5-phosphate <-> D-Ribulose 5-phosphate  (cytosol)
   Genes: ML_bin_13_GM001036 or ML_bin_13_GM001837

11. Glucose 6 phosphate isomerase (G6PI), EC 5.1.3.15, 5.3.1.9
   D-Glucose 6-phosphate <-> Beta D glucose 6 phosphate  (cytosol)
   Genes: ML_bin_13_GM000717

12. Beta-D-Glucose-6-phosphate NADP+ 1-oxoreductase (G6PBDH), EC 1.1.1.363, 1.1.1.49
   Beta D glucose 6 phosphate + NADP+ -> 6-phospho-D-glucono-1,5-lactone + H+ + NADPH  (cytosol)
   Genes: ML_bin_13_GM000774